Arginine and proline metabolism in an organism or community that the file does not name
Subsystem of gapfilled_cpd00034_c0 (C-CoMP-STC/GEM-mit1002), a genome-scale metabolic model of an organism or community that the file does not name. It holds 29 reactions and 31 genes.
The model file names no subsystems; reactions are grouped by the subsystem or pathway that their identifiers have in BiGG, VMH, KEGG or MetaCyc, so a group may be only a fragment of its pathway.

1. Proline dehydrogenase (rxn09188_c0), EC 1.5.99.8
   FAD + L-Proline <-> FADH2 + 1-Pyrroline-5-carboxylate  (cytosol)
   Genes: 617

2. L-Proline:NADP+ 5-oxidoreductase (rxn00931_c0), EC 1.5.1.2
   NADP + L-Proline <-> NADPH + 2 H+ + 1-Pyrroline-5-carboxylate  (cytosol)
   Genes: 2959

3. L-Proline:NAD+ 5-oxidoreductase (rxn00929_c0), EC 1.5.1.2
   NAD + L-Proline <-> NADH + 2 H+ + 1-Pyrroline-5-carboxylate  (cytosol)
   Genes: 2959

4. 4-Guanidinobutanamide amidohydrolase (rxn02275_c0), EC 3.5.1.4
   H2O + 4-Guanidinobutanamide -> NH3 + 4-Guanidinobutanoate  (cytosol)
   Genes: 3639

5. L-arginine carboxy-lyase (agmatine-forming) (rxn00405_c0), EC 4.1.1.19
   L-Arginine + H+ -> CO2 + Agmatine  (cytosol)
   Genes: 3784

6. Agmatine iminohydrolase (rxn01029_c0), EC 3.5.3.12
   H2O + Agmatine -> NH3 + N-Carbamoylputrescine  (cytosol)
   Genes: 3638

7. N-Carbamoylputrescine amidohydrolase (rxn00853_c0), EC 3.5.1.53
   H2O + 2 H+ + N-Carbamoylputrescine -> CO2 + NH3 + Putrescine  (cytosol)
   Genes: 3639

8. carboxyspermidine:NADP+ oxidoreductase (rxn15947_c0), EC 1.5.1.-, 1.5.1.43
   NADPH + H+ + Putrescine + L-Aspartate4-semialdehyde <-> H2O + NADP + (2S)-2-amino-5-[(3-aminopropyl)amino]pentanoate  (cytosol)
   Genes: 3004

9. carboxyspermidine carboxy-lyase (spermidine-forming) (rxn15949_c0), EC 4.1.1.-, 4.1.1.96
   H+ + (2S)-2-amino-5-[(3-aminopropyl)amino]pentanoate -> CO2 + Spermidine  (cytosol)
   Genes: 3005

10. putrescine:2-oxoglutarate aminotransferase (rxn00856_c0), EC 2.6.1.29, 2.6.1.82
   2-Oxoglutarate + Putrescine <-> L-Glutamate + 4-Aminobutanal  (cytosol)

11. N2-succinyl-L-ornithine:2-oxoglutarate 5-aminotransferase (rxn02944_c0), EC 2.6.1.13, 2.6.1.81
   2-Oxoglutarate + N2-Succinyl-L-ornithine <-> L-Glutamate + N-Succinyl-L-glutamate 5-semialdehyde  (cytosol)
   Genes: 421

12. ATP:L-glutamate 5-phosphotransferase (rxn00179_c0), EC 2.7.2.11
   ATP + L-Glutamate -> ADP + L-Glutamyl 5-phosphate  (cytosol)
   Genes: 1806 or 3935

13. L-glutamate-5-semialdehyde:NADP+ 5-oxidoreductase (phosphorylating) (rxn02373_c0), EC 1.2.1.41
   NADPH + H+ + L-Glutamyl 5-phosphate -> NADP + Phosphate + L-Glutamate5-semialdehyde  (cytosol)
   Genes: 1807

14. L-Glutamate 5-semialdehyde:NAD+ oxidoreductase (rxn00183_c0), EC 1.2.1.88, 1.5.1.12
   H2O + NAD + L-Glutamate5-semialdehyde -> NADH + L-Glutamate + 2 H+  (cytosol)
   Genes: 3658 or 617

15. Acetyl-CoA:L-glutamate N-acetyltransferase (rxn00192_c0), EC 2.3.1.1
   Acetyl-CoA + L-Glutamate -> CoA + H+ + N-Acetyl-L-glutamate  (cytosol)
   Genes: 452 or 967 or 3042 or 2496 or 3904 or 2461 or 1352

16. ATP:N-acetyl-L-glutamate 5-phosphotransferase (rxn01917_c0), EC 2.7.2.8
   ATP + N-Acetyl-L-glutamate <-> ADP + n-acetylglutamyl-phosphate  (cytosol)
   Genes: 456

17. N-acetyl-L-glutamate-5-semialdehyde:NADP+ 5-oxidoreductase (phosphrylating) (rxn02465_c0), EC 1.2.1.38
   NADPH + H+ + n-acetylglutamyl-phosphate -> NADP + Phosphate + 2-Acetamido-5-oxopentanoate  (cytosol)
   Genes: 457

18. N-succinyl-L-glutamate amidohydrolase (rxn00291_c0), EC 3.5.1.96
   H2O + N-Succinyl-L-glutamate <-> L-Glutamate + Succinate  (cytosol)
   Genes: 1475

19. L-Ornithine:2-oxo-acid aminotransferase (rxn00467_c0), EC 2.6.1.13
   2-Oxoglutarate + Ornithine <-> L-Glutamate + L-Glutamate5-semialdehyde  (cytosol)

20. L-glutamate 5-semialdehyde dehydratase (spontaneous) (rxn02374_c0)
   L-Glutamate5-semialdehyde -> H2O + H+ + 1-Pyrroline-5-carboxylate  (cytosol)

21. N-succinyl-L-glutamate 5-semialdehyde:NAD+ oxidoreductase (rxn03422_c0), EC 1.2.1.-, 1.2.1.71
   H2O + NAD + N-Succinyl-L-glutamate 5-semialdehyde -> NADH + 2 H+ + N-Succinyl-L-glutamate  (cytosol)
   Genes: 419

22. 4-Aminobutyraldehyde:NAD+ oxidoreductase (rxn01459_c0), EC 1.2.1.3
   H2O + NADP + 4-Aminobutanal -> NADPH + 2 H+ + GABA  (cytosol)
   Genes: 517 or 3212

23. 4-aminobutanal:NAD+ 1-oxidoreductase (rxn01851_c0), EC 1.2.1.-, 1.2.1.19, 1.2.1.3
   H2O + NAD + 4-Aminobutanal -> NADH + 2 H+ + GABA  (cytosol)
   Genes: 517 or 3212

24. succinyl-CoA:L-arginine N2-succinyltransferase (rxn00601_c0), EC 2.3.1.109
   L-Arginine + Succinyl-CoA -> CoA + H+ + N2-Succinyl-L-arginine  (cytosol)
   Genes: 2414 or 420

25. N2-succinyl-L-arginine iminohydrolase (decarboxylating) (rxn02927_c0), EC 2.6.1.69, 3.5.3.23
   2 H2O + 2 H+ + N2-Succinyl-L-arginine -> CO2 + 2 NH3 + N2-Succinyl-L-ornithine  (cytosol)
   Genes: 1636

26. Urea-1-carboxylate amidohydrolase (rxn00002_c0), EC 3.5.1.54
   H2O + 3 H+ + Allophanate -> 2 CO2 + 2 NH3  (cytosol)
   Genes: 2213 and 2212

27. Carbamoyl-phosphate:L-ornithine carbamoyltransferase (rxn01019_c0), EC 2.1.3.3
   Ornithine + Carbamoylphosphate -> Phosphate + H+ + Citrulline  (cytosol)
   Genes: 455

28. rxn05124 (rxn05124_c0), EC 1.4.3.-, 1.4.3.M3
   H2O + O2 + gamma-L-Glutamylputrescine -> NH3 + H2O2 + gamma-glutamyl-gamma-butyraldehyde  (cytosol)

29. L-ornithine carboxy-lyase (putrescine-forming) (rxn00470_c0), EC 4.1.1.17
   Ornithine + H+ -> CO2 + Putrescine  (cytosol)